Chondroitin / heparan sulfate biosynthesis in Homo sapiens
Subsystem of blankName (saracardoso/Metabolic_Models), a genome-scale metabolic model of Homo sapiens. It holds 45 reactions and 44 genes.

- [protein]-L-serine + UDP-xylose -> H+ + UDP + Xyl-L-Ser-[protein] in the endoplasmic reticulum. MAR07200 (EC 2.4.2.26), encoded by XYLT2 or XYLT1.
- UDP-galactose + Xyl-L-Ser-[protein] -> Gal-Xyl-L-Ser-[protein] + H+ + UDP in the Golgi apparatus. MAR07202 (EC 2.4.1.133), encoded by B4GALT7.
- Gal-Xyl-L-Ser-[protein] + UDP-galactose -> Gal2-Xyl-L-Ser-[protein] + H+ + UDP in the Golgi apparatus. MAR07203 (EC 2.4.1.134), encoded by B3GALT6.
- Gal2-Xyl-L-Ser-[protein] + UDP-glucuronate -> 3-beta-D-glucuronosyl-3-beta-D-galactosyl-4-beta-D-galactosyl-O-beta-D-xylosylprotein + H+ + UDP in the Golgi apparatus. MAR07205 (EC 2.4.1.135), encoded by B3GAT1 or B3GAT2 or B3GAT3.
- 3-beta-D-glucuronosyl-3-beta-D-galactosyl-4-beta-D-galactosyl-O-beta-D-xylosylprotein + UDP-N-acetyl-D-galactosamine -> chondroitin sulfate precursor (GalNAc-GlcA-(Gal)2-Xyl-L-Ser (protein)) + H+ + UDP in the Golgi apparatus. MAR07206 (EC 2.4.1.174), encoded by CSGALNACT1 or CSGALNACT2.
- chondroitin sulfate precursor (GalNAc-GlcA-(Gal)2-Xyl-L-Ser (protein)) + 2 PAPS -> chondroitin sulfate A (GalNAc4S-GlcA), B (IdoA2S-GalNAc4S), and E (GalNAc4,6diS-GlcA), precursor 1 + 2 H+ + 2 PAP in the Golgi apparatus. MAR07491 (EC 2.8.2.5, 2.8.2.35), encoded by CHST12 or CHST14 or CHST11 or CHST13.
- chondroitin sulfate A (GalNAc4S-GlcA), B (IdoA2S-GalNAc4S), and E (GalNAc4,6diS-GlcA), precursor 1 + 2 PAPS -> chondroitin sulfate E (GalNAc4,6diS-GlcA), precursor 2 + 2 H+ + 2 PAP in the Golgi apparatus. MAR07492 (EC 2.8.2.17), encoded by CHST7. Closed in the default model.
- chondroitin sulfate E (GalNAc4,6diS-GlcA), precursor 2 + UDP-glucuronate -> chondroitin sulfate E (GalNAc4,6diS-GlcA), precursor 3 + H+ + UDP in the Golgi apparatus. MAR07493 (EC 2.4.1.175, 2.4.1.226), encoded by CHPF2 or CHPF or CHSY1 or CHSY3. Closed in the default model.
- chondroitin sulfate E (GalNAc4,6diS-GlcA), precursor 3 + UDP-N-acetylglucosamine -> chondroitin sulfate E (GalNAc4,6diS-GlcA), precursor 4 + H+ + UDP in the Golgi apparatus. MAR07494 (EC 2.4.1.226), encoded by CHPF or CHSY1 or CSGALNACT1 or CSGALNACT2 or CHSY3. Closed in the default model.
- chondroitin sulfate E (GalNAc4,6diS-GlcA), precursor 4 + PAPS -> chondroitin sulfate E (GalNAc4,6diS-GlcA), precursor 5a + H+ + PAP in the Golgi apparatus. MAR07551, encoded by CHST12 or CHST14 or CHST11 or CHST13. Closed in the default model.
- chondroitin sulfate E (GalNAc4,6diS-GlcA), precursor 5a + PAPS -> chondroitin sulfate E (GalNAc4,6diS-GlcA) proteoglycan + H+ + PAP in the Golgi apparatus. MAR07553 (EC 2.8.2.17), encoded by CHST7. Closed in the default model.
- chondroitin sulfate E (GalNAc4,6diS-GlcA), precursor 4 + PAPS -> chondroitin sulfate E (GalNAc4,6diS-GlcA), precursor 5b + H+ + PAP in the Golgi apparatus. MAR07552 (EC 2.8.2.17, 2.8.2.33), encoded by CHST3 or CHST7 or CHST15. Closed in the default model.
- chondroitin sulfate E (GalNAc4,6diS-GlcA), precursor 5b + PAPS -> chondroitin sulfate E (GalNAc4,6diS-GlcA) proteoglycan + H+ + PAP in the Golgi apparatus. MAR07554, no gene assigned. PMID 10956661. Closed in the default model.
- chondroitin sulfate A (GalNAc4S-GlcA), B (IdoA2S-GalNAc4S), and E (GalNAc4,6diS-GlcA), precursor 1 + UDP-glucuronate -> chondroitin sulfate A (GalNAc4S-GlcA) and B (IdoA2S-GalNAc4S), precursor 2 + H+ + UDP in the Golgi apparatus. MAR07495 (EC 2.4.1.175, 2.4.1.226), encoded by CHPF2 or CHPF or CHSY1 or CHSY3.
- chondroitin sulfate A (GalNAc4S-GlcA) and B (IdoA2S-GalNAc4S), precursor 2 + UDP-N-acetylglucosamine -> chondroitin sulfate A (GalNAc4S-GlcA) and B (IdoA2S-GalNAc4S), precursor 3 + H+ + UDP in the Golgi apparatus. MAR07496 (EC 2.4.1.226), encoded by CHPF or CHSY1 or CSGALNACT1 or CSGALNACT2 or CHSY3.
- chondroitin sulfate A (GalNAc4S-GlcA) and B (IdoA2S-GalNAc4S), precursor 3 -> chondroitin sulfate B (IdoA2S-GalNAc4S), precursor 4 in the Golgi apparatus. MAR07497, no gene assigned. Closed in the default model.
- chondroitin sulfate B (IdoA2S-GalNAc4S), precursor 4 + PAPS -> chondroitin sulfate B (IdoA2S-GalNAc4s), precursor 5 + H+ + PAP in the Golgi apparatus. MAR07509 (EC 2.8.2.5, 2.8.2.35), encoded by CHST12 or CHST14 or CHST11 or CHST13. Closed in the default model.
- chondroitin sulfate B (IdoA2S-GalNAc4s), precursor 5 + PAPS -> chondroitin sulfate B - dermatan sulfate (IdoA2S-GalNAc4S) proteoglycan + H+ + PAP in the Golgi apparatus. MAR07510 (EC 5.1.3.19, 2.8.2.-), encoded by DSE or UST. Closed in the default model.
- chondroitin sulfate A (GalNAc4S-GlcA) and B (IdoA2S-GalNAc4S), precursor 3 + PAPS -> chondroitin sulfate A (GalNAc4S-GlcA) proteoglycan + H+ + PAP in the Golgi apparatus. MAR07498, encoded by CHST12 or CHST14 or CHST11 or CHST13.
- chondroitin sulfate precursor (GalNAc-GlcA-(Gal)2-Xyl-L-Ser (protein)) + 2 PAPS -> chondroitin sulfate C (GalNAc6S-GlcA) and D (GlcNAc6S-GlcA2S), precursor 1 + 2 H+ + 2 PAP in the Golgi apparatus. MAR07519 (EC 2.8.2.17, 2.8.2.33), encoded by CHST3 or CHST7 or CHST15. Closed in the default model.
- chondroitin sulfate C (GalNAc6S-GlcA) and D (GlcNAc6S-GlcA2S), precursor 1 + 2 PAPS -> chondroitin sulfate E (GalNAc4,6diS-GlcA), precursor 2 + 2 H+ + 2 PAP in the Golgi apparatus. MAR07490, no gene assigned. Closed in the default model.
- chondroitin sulfate C (GalNAc6S-GlcA) and D (GlcNAc6S-GlcA2S), precursor 1 + UDP-glucuronate -> chondroitin sulfate C (GalNAc6S-GlcA), precursor 2 + H+ + UDP in the Golgi apparatus. MAR07520 (EC 2.4.1.175, 2.4.1.226), encoded by CHPF2 or CHPF or CHSY1 or CHSY3. Closed in the default model.
- chondroitin sulfate C (GalNAc6S-GlcA), precursor 2 + UDP-N-acetylglucosamine -> chondroitin sulfate C (GalNAc6S-GlcA), precursor 3 + H+ + UDP in the Golgi apparatus. MAR07521 (EC 2.4.1.226), encoded by CHPF or CHSY1 or CSGALNACT1 or CSGALNACT2 or CHSY3. Closed in the default model.
- chondroitin sulfate C (GalNAc6S-GlcA), precursor 3 + PAPS -> chondroitin sulfate C (GalNAc6S-GlcA) proteoglycan + H+ + PAP in the Golgi apparatus. MAR07522 (EC 2.8.2.17, 2.8.2.33), encoded by CHST3 or CHST7 or CHST15. Closed in the default model.
- chondroitin sulfate C (GalNAc6S-GlcA) and D (GlcNAc6S-GlcA2S), precursor 1 + PAPS -> chondroitin sulfate D (GlcNAc6S-GlcA2S) precursor 2 + H+ + PAP in the Golgi apparatus. MAR07534 (EC 2.8.2.-), encoded by UST. Closed in the default model.
- chondroitin sulfate D (GlcNAc6S-GlcA2S) precursor 2 + UDP-glucuronate -> chondroitin sulfate D (GlcNAc6S-GlcA2S), precursor 3 + H+ + UDP in the Golgi apparatus. MAR07535 (EC 2.4.1.175, 2.4.1.226), encoded by CHPF2 or CHPF or CHSY1 or CHSY3. Closed in the default model.
- chondroitin sulfate D (GlcNAc6S-GlcA2S), precursor 3 + UDP-N-acetylglucosamine -> chondroitin sulfate D (GlcNAc6S-GlcA2S), precursor 4 + H+ + UDP in the Golgi apparatus. MAR07536 (EC 2.4.1.226), encoded by CHPF or CHSY1 or CSGALNACT1 or CSGALNACT2 or CHSY3. Closed in the default model.
- chondroitin sulfate D (GlcNAc6S-GlcA2S), precursor 4 + PAPS -> chondroitin sulfate D (GlcNAc6S-GlcA2S), precursor 5 + H+ + PAP in the Golgi apparatus. MAR07537 (EC 2.8.2.17, 2.8.2.33), encoded by CHST3 or CHST7 or CHST15. Closed in the default model.
- chondroitin sulfate D (GlcNAc6S-GlcA2S), precursor 5 + PAPS -> chondroitin sulfate D (GlcNAc6S-GlcA2S) proteoglycan + H+ + PAP in the Golgi apparatus. MAR07538 (EC 2.8.2.-), encoded by UST. Closed in the default model.
- 3-beta-D-glucuronosyl-3-beta-D-galactosyl-4-beta-D-galactosyl-O-beta-D-xylosylprotein + UDP-N-acetylglucosamine -> H+ + heparan sulfate, precursor 1 + UDP in the Golgi apparatus. MAR07207 (EC 2.4.1.223), encoded by EXTL3 or EXTL2.
- heparan sulfate, precursor 1 + UDP-glucuronate -> H+ + heparan sulfate, precursor 2 + UDP in the Golgi apparatus. MAR07208 (EC 2.4.1.224, 2.4.1.225), encoded by EXT2 and EXT1.
- heparan sulfate, precursor 2 + UDP-N-acetylglucosamine -> H+ + heparan sulfate, precursor 3 + UDP in the Golgi apparatus. MAR07209 (EC 2.4.1.223, 2.4.1.224, 2.4.1.225), encoded by (EXT2 and EXT1) or EXTL3 or EXTL1.
- heparan sulfate, precursor 3 + UDP-glucuronate -> H+ + heparan sulfate, precursor 4 + UDP in the Golgi apparatus. MAR07210 (EC 2.4.1.224, 2.4.1.225), encoded by EXT2 and EXT1.
- heparan sulfate, precursor 4 + UDP-N-acetylglucosamine -> H+ + heparan sulfate, precursor 5 + UDP in the Golgi apparatus. MAR07211 (EC 2.4.1.223, 2.4.1.224, 2.4.1.225), encoded by (EXT2 and EXT1) or EXTL3 or EXTL1.
- heparan sulfate, precursor 5 + UDP-glucuronate -> H+ + heparan sulfate, precursor 6 + UDP in the Golgi apparatus. MAR07212 (EC 2.4.1.224, 2.4.1.225), encoded by EXT2 and EXT1.
- heparan sulfate, precursor 6 + UDP-N-acetylglucosamine -> H+ + heparan sulfate, precursor 7 + UDP in the Golgi apparatus. MAR07213 (EC 2.4.1.223, 2.4.1.224, 2.4.1.225), encoded by (EXT2 and EXT1) or EXTL3 or EXTL1.
- heparan sulfate, precursor 7 + UDP-glucuronate -> H+ + heparan sulfate, precursor 8 + UDP in the Golgi apparatus. MAR07214 (EC 2.4.1.224, 2.4.1.225), encoded by EXT2 and EXT1.
- heparan sulfate, precursor 8 + UDP-N-acetylglucosamine -> H+ + heparan sulfate, precursor 9 + UDP in the Golgi apparatus. MAR07215 (EC 2.4.1.223, 2.4.1.224, 2.4.1.225), encoded by (EXT2 and EXT1) or EXTL3 or EXTL1.
- 4 H2O + heparan sulfate, precursor 9 + 4 PAPS -> 4 acetate + 4 H+ + heparan sulfate, precursor 10 + 4 PAP in the Golgi apparatus. MAR07216 (EC 2.8.2.8), encoded by NDST1 or NDST4 or NDST3 or NDST2 or ENSG00000272916.
- heparan sulfate, precursor 10 -> heparan sulfate, precursor 11 in the Golgi apparatus. MAR07217 (EC 5.1.3.17), encoded by GLCE.
- heparan sulfate, precursor 11 + 2 PAPS -> 2 H+ + heparan sulfate, precursor 12 + 2 PAP in the Golgi apparatus. MAR07218 (EC 2.8.2.-), encoded by HS2ST1.
- heparan sulfate, precursor 12 + 3 PAPS -> 3 H+ + heparan sulfate, precursor 13 + 3 PAP in the Golgi apparatus. MAR07219 (EC 2.8.2.-), encoded by HS6ST1 or HS6ST2 or HS6ST3.
- heparan sulfate, precursor 13 + PAPS -> H+ + heparan sulfate, precursor 14 + PAP in the Golgi apparatus. MAR07220 (EC 2.8.2.23), encoded by HS3ST1 or HS3ST4 or HS3ST5.
- heparan sulfate, precursor 14 + PAPS -> H+ + heparan sulfate, precursor 15 + PAP in the Golgi apparatus. MAR07221 (EC 2.8.2.23, 2.8.2.29), encoded by HS3ST2 or HS3ST4 or HS3ST5.
- heparan sulfate, precursor 15 + PAPS -> H+ + heparan sulfate proteoglycan + PAP in the Golgi apparatus. MAR07222 (EC 2.8.2.23, 2.8.2.30), encoded by HS3ST1 or HS3ST3B1 or HS3ST3A1 or HS3ST6 or HS3ST4 or HS3ST5.